GCA_001077535.2 (dienerlab/2026_strain_course): cyclopropane fatty acid (CFA) biosynthesis
Organism: an organism or community that the file does not name
5 reactions and 1 gene.

1. S-Adenosyl-L-methionine:unsaturated-phospholipid methyltransferase (cyclizing), EC 2.1.1.79
   S-Adenosyl-L-methionine + Phospholipid olefinic fatty acid → H+ + S-Adenosyl-homocysteine + Phospholipid cyclopropane fatty acid  (cytosol)
   Genes: CP011968_1_190

2. cyclopropane fatty acid synthase (Phosphatidylethanolamine, n-C16:0), EC 2.1.1.79
   2 S-Adenosyl-L-methionine + phosphatidylethanolamine dihexadec-9enoyl → 3 H+ + 2 S-Adenosyl-homocysteine + cyclopropane phosphatidylethanolamine dihexadec-9,10-cyclo-anoyl  (cytosol)
   Genes: CP011968_1_190

3. cyclopropane fatty acid synthase (Phosphatidylglycerol, n-C16:0), EC 2.1.1.79
   2 S-Adenosyl-L-methionine + Phosphatidylglycerol dihexadec-9-enoyl → 2 H+ + 2 S-Adenosyl-homocysteine + cyclopropane phosphatidylglycerol dihexadec-9,10-cyclo-anoyl  (cytosol)
   Genes: CP011968_1_190

4. cyclopropane fatty acid synthase (Phosphatidylethanolamine, n-C18:0), EC 2.1.1.79
   2 S-Adenosyl-L-methionine + phosphatidylethanolamine dioctadec-11-enoyl → 3 H+ + 2 S-Adenosyl-homocysteine + cyclopropane phosphatidylethanolamine dioctadec-11,12-cyclo-anoyl  (cytosol)
   Genes: CP011968_1_190

5. cyclopropane fatty acid synthase (Phosphatidylglycerol, n-C18:0), EC 2.1.1.79
   2 S-Adenosyl-L-methionine + Phosphatidylglycerol dioctadec-11-enoyl → 2 H+ + 2 S-Adenosyl-homocysteine + cyclopropane phosphatidylglycerol dioctadec-11,12-cyclo-anoyl  (cytosol)
   Genes: CP011968_1_190